AGORA2 Enterococcus faecium TX0082: Exchange/demand reaction
Organism: Enterococcus faecium TX0082
165 reactions and 128 genes.

1. Demand for ATP, Cytosolic
   ATP + H2O -> ADP + H+ + phosphate  (cytosol)

2. DNA replication
   -> DNA replication  (cytosol)
   Genes: (HMPREF9522_RS06700 or WP_002321960.1) and HMPREF9522_RS09900 and (HMPREF9522_RS09415 or WP_002288411.1) and HMPREF9522_RS06045 and (HMPREF9522_RS11040 or HMPREF9522_RS10155) and HMPREF9522_RS08330 and unknown gene and (ssb [WP_002288368.1] or HMPREF9522_RS06710) and HMPREF9522_RS11865 and (HMPREF9522_RS06695 or gyrB [WP_002288364.1]) and HMPREF9522_RS09225 and (dnaG [WP_002289497.1] or HMPREF9522_RS14335) and unknown gene and HMPREF9522_RS06680 and HMPREF9522_RS08305 and HMPREF9522_RS13175 and (HMPREF9522_RS03950 or HMPREF9522_RS03705) and HMPREF9522_RS09905 and HMPREF9522_RS09460 and HMPREF9522_RS09465 and HMPREF9522_RS06685 and (HMPREF9522_RS09220 or WP_002296973.1) and HMPREF9522_RS09290

3. Protein biosynthesis
   -> Protein biosynthesis  (cytosol)
   Genes: HMPREF9522_RS05805 and HMPREF9522_RS05985 and HMPREF9522_RS06705 and HMPREF9522_RS09915 and HMPREF9522_RS09910 and HMPREF9522_RS06715 and HMPREF9522_RS07255 and HMPREF9522_RS13180 and HMPREF9522_RS03770 and HMPREF9522_RS05915 and HMPREF9522_RS05940 and HMPREF9522_RS07800 and HMPREF9522_RS05900 and HMPREF9522_RS11725 and HMPREF9522_RS15555 and HMPREF9522_RS05820 and HMPREF9522_RS05955 and HMPREF9522_RS11480 and (HMPREF9522_RS14675 or HMPREF9522_RS03975) and HMPREF9522_RS15245 and HMPREF9522_RS06605 and HMPREF9522_RS05870 and HMPREF9522_RS05945 and (WP_002287372.1 or HMPREF9522_RS11855) and HMPREF9522_RS05825 and HMPREF9522_RS10865 and HMPREF9522_RS05860 and HMPREF9522_RS05935 and HMPREF9522_RS05850 and HMPREF9522_RS05910 and HMPREF9522_RS11455 and HMPREF9522_RS06230 and (HMPREF9522_RS03895 or HMPREF9522_RS07845 or HMPREF9522_RS14665) and HMPREF9522_RS03745 and HMPREF9522_RS05905 and HMPREF9522_RS05855 and HMPREF9522_RS05835 and HMPREF9522_RS06235 and HMPREF9522_RS06725 and HMPREF9522_RS05880 and (HMPREF9522_RS05885 or HMPREF9522_RS06825 or HMPREF9522_RS14680) and HMPREF9522_RS07035 and HMPREF9522_RS05845 and HMPREF9522_RS05840 and HMPREF9522_RS10275 and HMPREF9522_RS12225 and HMPREF9522_RS05830 and HMPREF9522_RS08455 and HMPREF9522_RS0102965 and HMPREF9522_RS06675 and (HMPREF9522_RS11750 or tilS [WP_002287414.1]) and HMPREF9522_RS10325 and HMPREF9522_RS12025 and HMPREF9522_RS05890 and HMPREF9522_RS13370 and HMPREF9522_RS13375 and HMPREF9522_RS05875 and HMPREF9522_RS05895 and HMPREF9522_RS09115 and HMPREF9522_RS08465 and unknown gene and HMPREF9522_RS07795 and HMPREF9522_RS07040 and HMPREF9522_RS07805 and HMPREF9522_RS05865 and HMPREF9522_RS13380 and HMPREF9522_RS05800 and HMPREF9522_RS11570 and HMPREF9522_RS15860 and HMPREF9522_RS12035 and HMPREF9522_RS12230 and HMPREF9522_RS09920 and HMPREF9522_RS06455 and HMPREF9522_RS04410 and HMPREF9522_RS08245 and HMPREF9522_RS07770 and HMPREF9522_RS10280

4. RNA transcription
   -> RNA transcription  (cytosol)
   Genes: unknown gene and (HMPREF9522_RS10955 or HMPREF9522_RS12315) and HMPREF9522_RS11460 and HMPREF9522_RS03695 and (rpoD [WP_002289498.1] or HMPREF9522_RS14330) and HMPREF9522_RS10255 and HMPREF9522_RS05950 and HMPREF9522_RS09320 and HMPREF9522_RS10250 and HMPREF9522_RS12310 and unknown gene and (HMPREF9522_RS06670 or rnpA [WP_002295255.1]) and (E6A31_RS12735 [WP_002293091.1] or HMPREF9522_RS06040 or rnc [WP_002287896.1])

Boundary reactions, cytosol, leaves the system: 2-(Hydroxymethyl)phenol; 4-Hydroxy-benzyl alcohol; 5-deoxyribose; Hydroquinone; Sodium; teichuronic acid (GlcA + GalNac, 45 repeating unit).

Boundary reactions, cytosol, both ways: 4,5-dihydroxy-2,3-pentanedione; Produced biomass; Peptidoglycan polymer (n-1 subunits).

Boundary reactions, extracellular space, both ways: 1,2-Diacyl-sn-glycerol (dioctadecanoyl, n-C18:0); 1,5-Diaminopentane; 2-Oxobutanoate; L-dopa; 4-Aminobutanoate; 4-Amino-5-hydroxymethyl-2-methylpyrimidine; 7-Aminoclonazepam; chenodeoxycholate; Acetate; Acetaldehyde; N-acetyl-D-glucosamine; (R)-Acetoin; Adenosine; Adenosylcobalamin; D-alanine; L-alanine; L-alanyl-L-aspartate; L-alanyl-L-glutamine; L-alanyl-L-glutamate; L-alanylglycine; L-alanyl-L-histidine; L-alanyl-L-leucine; L-alanyl-L-threonine; 7-Amino Nitrozepam; L-arabinose; Arabinotriose; Arbutin; L-arginine; Arsenobetaine; Biotin; calcium(2+); Cadmium; cellobiose; L-cysteinylglycine; Chloramphenicol; Choline; Cholate; Choline sulfate; Chloride; Carbon dioxide; Co2+; L-Carnitine; crotonobetaine; Cu2+; Clonazepam; deoxycholic acid; Gemcitabine; 2,2-Difluorodeoxyuridine; glycochenodeoxycholate; 1,4-Dihydroxy-2-naphthoate; Dopamine; 2-deoxy-D-ribose; Ethanol; Fe2+; Fe3+; Ferrichrome; Folate; Formate; D-Fructose; D-Galactose; galactitol; D-Glucosamine; gamma-butyrobetaine; glycocholate; D-glucose; L-glutamine; L-glutamate; Glycine; Glycyl-L-asparagine; Glycyl-L-aspartate; glycine betaine; Glycerol; Gly-Cys; Glycyl-L-glutamine; Glycyl-L-glutamate; Glycylleucine; Glycyl-L-methionine; Glycylphenylalanine; Glycylproline; Glycyl-L-tyrosine; proton; Water; Hg2+; L-histidine; Hypoxanthine; L-isoleucine; potassium; Kestose (2 fru, 1 glc inulin-type fructo-oligosaccharide); Kestopentaose (4 fru, 1 glc inulin-type fructo-oligosaccharide); Kestotetraose (3 fru, 1 glc inulin-type fructo-oligosaccharide); D-lactate; L-lactate; Lactulose; Lactose; L-leucine; L-lysine; Maltose; Maltohexaose; maltotriose; D-Mannose; mannotriose (beta-1,4); D-Methionine; L-methionine; L-methionyl-L-alanine; L-methionine-R-sulfoxide; L-Methionine Sulfoxide; magnesium; Mn2+; D-Mannitol; Menaquinone 7; Menaquinone 8; Sodium; Nicotinate; Nitrosochloramphenicol; Ammonium; Nitrite; Nitrazepam, Benzalin, Neozepam; O2; Ornithine; Lead; Protoheme; hydrogenphosphate; (R)-Pantothenate; L-proline; Putrescine; Ubiquinone-8; D-ribose; Riboflavin; Salicin; D-glucitol; D-serine; L-serine; Siroheme; sulfate; Spermidine; Succinate; Sucrose; Taurine; taurocholate; taurochenodeoxycholate; Taurodeoxycholic acid; Thiamin; L-threonine; Trehalose; L-tryptophan; Tyramine; L-tyrosine; uracil; L-valine; Xanthine.

Boundary reactions, extracellular space, both ways: aldehydo-D-xylose; Zinc.

Genes: HMPREF9522_RS06700, WP_002321960.1, HMPREF9522_RS09900, HMPREF9522_RS09415, WP_002288411.1, HMPREF9522_RS06045, HMPREF9522_RS11040, HMPREF9522_RS10155, HMPREF9522_RS08330, ssb, HMPREF9522_RS06710, HMPREF9522_RS11865, HMPREF9522_RS06695, gyrB, HMPREF9522_RS09225, dnaG, HMPREF9522_RS14335, HMPREF9522_RS06680, HMPREF9522_RS08305, HMPREF9522_RS13175, HMPREF9522_RS03950, HMPREF9522_RS03705, HMPREF9522_RS09905, HMPREF9522_RS09460, HMPREF9522_RS09465, HMPREF9522_RS06685, HMPREF9522_RS09220, WP_002296973.1, HMPREF9522_RS09290, HMPREF9522_RS05805, HMPREF9522_RS05985, HMPREF9522_RS06705, HMPREF9522_RS09915, HMPREF9522_RS09910, HMPREF9522_RS06715, HMPREF9522_RS07255, HMPREF9522_RS13180, HMPREF9522_RS03770, HMPREF9522_RS05915, HMPREF9522_RS05940, HMPREF9522_RS07800, HMPREF9522_RS05900, HMPREF9522_RS11725, HMPREF9522_RS15555, HMPREF9522_RS05820, HMPREF9522_RS05955, HMPREF9522_RS11480, HMPREF9522_RS14675, HMPREF9522_RS03975, HMPREF9522_RS15245, HMPREF9522_RS06605, HMPREF9522_RS05870, HMPREF9522_RS05945, WP_002287372.1, HMPREF9522_RS11855, HMPREF9522_RS05825, HMPREF9522_RS10865, HMPREF9522_RS05860, HMPREF9522_RS05935, HMPREF9522_RS05850, HMPREF9522_RS05910, HMPREF9522_RS11455, HMPREF9522_RS06230, HMPREF9522_RS03895, HMPREF9522_RS07845, HMPREF9522_RS14665, HMPREF9522_RS03745, HMPREF9522_RS05905, HMPREF9522_RS05855, HMPREF9522_RS05835, HMPREF9522_RS06235, HMPREF9522_RS06725, HMPREF9522_RS05880, HMPREF9522_RS05885, HMPREF9522_RS06825, HMPREF9522_RS14680, HMPREF9522_RS07035, HMPREF9522_RS05845, HMPREF9522_RS05840, HMPREF9522_RS10275, HMPREF9522_RS12225, HMPREF9522_RS05830, HMPREF9522_RS08455, HMPREF9522_RS0102965, HMPREF9522_RS06675, HMPREF9522_RS11750, tilS, HMPREF9522_RS10325, HMPREF9522_RS12025, HMPREF9522_RS05890, HMPREF9522_RS13370, HMPREF9522_RS13375, HMPREF9522_RS05875, HMPREF9522_RS05895, HMPREF9522_RS09115, HMPREF9522_RS08465, HMPREF9522_RS07795, HMPREF9522_RS07040, HMPREF9522_RS07805, HMPREF9522_RS05865, HMPREF9522_RS13380, HMPREF9522_RS05800, HMPREF9522_RS11570, HMPREF9522_RS15860, HMPREF9522_RS12035, HMPREF9522_RS12230, HMPREF9522_RS09920, HMPREF9522_RS06455, HMPREF9522_RS04410, HMPREF9522_RS08245, HMPREF9522_RS07770, HMPREF9522_RS10280, HMPREF9522_RS10955, HMPREF9522_RS12315, HMPREF9522_RS11460, HMPREF9522_RS03695, rpoD, HMPREF9522_RS14330, HMPREF9522_RS10255, HMPREF9522_RS05950, HMPREF9522_RS09320, HMPREF9522_RS10250, HMPREF9522_RS12310, HMPREF9522_RS06670, rnpA, E6A31_RS12735, HMPREF9522_RS06040, rnc